Transport, Outer Membrane Porin in an organism or community that the file does not name
Subsystem of SRR9205813.asm1 (Gibbons-Lab/2021_microbiome_course_data), a genome-scale metabolic model of an organism or community that the file does not name. It holds 77 reactions and 4 genes.
The model file names no subsystems; reactions are grouped by the subsystem or pathway that their identifiers have in BiGG, VMH, KEGG or MetaCyc, so a group may be only a fragment of its pathway.

1. 23cAMP transport via diffusion (extracellular to periplasm)
   2',3'-Cyclic AMP [extracellular space] <-> 2',3'-Cyclic AMP [periplasm]

2. 23cCMP transport via diffusion (extracellular to periplasm)
   2',3'-Cyclic CMP [extracellular space] <-> 2',3'-Cyclic CMP [periplasm]

3. 23cGMP transport via diffusion (extracellular to periplasm)
   2',3'-Cyclic GMP [extracellular space] <-> 2',3'-Cyclic GMP [periplasm]

4. 23cUMP transport via diffusion (extracellular to periplasm)
   2',3'-Cyclic UMP [extracellular space] <-> 2',3'-Cyclic UMP [periplasm]

5. N-Acetyl-D-glucosamine transport via diffusion (extracellular to periplasm)
   N-Acetyl-D-glucosamine [extracellular space] <-> N-Acetyl-D-glucosamine [periplasm]

6. Adenine transport via diffusion (extracellular to periplasm)
   Adenine [extracellular space] <-> Adenine [periplasm]

7. AEP transport via diffusion extracellular to periplasm
   2-Aminoethylphosphonate [extracellular space] <-> 2-Aminoethylphosphonate [periplasm]

8. L-alanine transport via diffusion (extracellular to periplasm)
   L-Alanine [extracellular space] <-> L-Alanine [periplasm]

9. L-arabinose transport via diffusion (extracellular to periplasm)
   L-Arabinose [extracellular space] <-> L-Arabinose [periplasm]

10. L-asparagine transport via diffusion (extracellular to periplasm)
   L-Asparagine [extracellular space] <-> L-Asparagine [periplasm]

11. Cadmium (Cd+2) transport via diffusion (extracellular to periplasm)
   Cadmium [extracellular space] <-> Cadmium [periplasm]

12. Choline transport via diffusion (extracellular to periplasm)
   Choline [extracellular space] <-> Choline [periplasm]

13. Cellobiose transport transport via diffusion extracellular to periplasm
   Cellobiose [extracellular space] <-> Cellobiose [periplasm]

14. Chloride (Cl-1) transport via diffusion (extracellular to periplasm)
   Chloride [extracellular space] <-> Chloride [periplasm]

15. Chloramphenicol transport via diffusion (extracellular to periplasm)
   Chloramphenicol [extracellular space] <-> Chloramphenicol [periplasm]

16. CO2 transport via diffusion (extracellular to periplasm)
   CO2 [extracellular space] <-> CO2 [periplasm]
   Genes: none (spontaneous)

17. D-Alanine transport via diffusion (extracellular to periplasm)
   D-Alanine [extracellular space] <-> D-Alanine [periplasm]

18. DAMP transport via diffusion (extracellular to periplasm)
   DAMP [extracellular space] <-> DAMP [periplasm]

19. Decanoate transport via diffusion (extracellular to periplasm)
   Decanoate (n-C10:0) [extracellular space] <-> Decanoate (n-C10:0) [periplasm]

20. DCMP transport via diffusion (extracellular to periplasm)
   DCMP [extracellular space] <-> DCMP [periplasm]

21. DGMP transport via diffusion (extracellular to periplasm)
   DGMP [extracellular space] <-> DGMP [periplasm]

22. DIMP transport via diffusion (extracellular to periplasm)
   DIMP C10H12N4O7P [extracellular space] <-> DIMP C10H12N4O7P [periplasm]

23. Doxorubicin transport via diffusion (extracellular to periplasm)
   Doxorubicin [extracellular space] <-> Doxorubicin [periplasm]

24. Deoxyribose transport via diffusion extracellular to periplasm
   Deoxyribose [extracellular space] <-> Deoxyribose [periplasm]

25. DTMP transport via diffusion (extracellular to periplasm)
   DTMP [extracellular space] <-> DTMP [periplasm]

26. DUMP transport via diffusion (extracellular to periplasm)
   DUMP [extracellular space] <-> DUMP [periplasm]

27. D-lactate transport via diffusion (extracellular to periplasm)
   D-Lactate [extracellular space] <-> D-Lactate [periplasm]

28. Iron (II) transport via diffusion (extracellular to periplasm)
   Fe2+ [extracellular space] <-> Fe2+ [periplasm]
   Genes: k141_0_104

29. D-fructose transport via diffusion (extracellular to periplasm)
   D-Fructose [extracellular space] <-> D-Fructose [periplasm]

30. L-fucose transport via diffusion (extracellular to periplasm)
   L-Fucose [extracellular space] <-> L-Fucose [periplasm]

31. Fusidic acid transport via diffusion (extracellular to periplasm)
   Fusidic acid [extracellular space] <-> Fusidic acid [periplasm]

32. Beta D-galactose transport via diffusion (extracellular to periplasm)
   Beta D-Galactose [extracellular space] <-> Beta D-Galactose [periplasm]

33. D-glucuronat transport via diffusion (extracellular to periplasm)
   D-Glucuronate [extracellular space] <-> D-Glucuronate [periplasm]

34. L-glutamine transport via diffusion (extracellular to periplasm)
   L-Glutamine [extracellular space] <-> L-Glutamine [periplasm]

35. Glycine betaine transport via diffusion (extracellular to periplasm)
   Glycine betaine [extracellular space] <-> Glycine betaine [periplasm]

36. Glycerol-2-phosphate transport via diffusion (extracellular to periplasm)
   Glycerol 2-phosphate [extracellular space] <-> Glycerol 2-phosphate [periplasm]

37. Glycolate transport via diffusion (extracellular to periplasm)
   Glycolate [extracellular space] <-> Glycolate [periplasm]

38. Glycine transport via diffusion (extracellular to periplasm)
   Glycine [extracellular space] <-> Glycine [periplasm]

39. Hydrogen peroxide transport via diffusion (external)
   Hydrogen peroxide [extracellular space] <-> Hydrogen peroxide [periplasm]
   Genes: none (spontaneous)

40. H2O transport via diffusion (extracellular to periplasm)
   H2O [extracellular space] <-> H2O [periplasm]
   Genes: k141_58_11 (can also be spontaneous)

41. Hexanoate transport via diffusion (extracellular to periplasm)
   Hexanoate (n-C6:0) [extracellular space] <-> Hexanoate (n-C6:0) [periplasm]

42. L-isoleucine transport via diffusion (extracellular to periplasm)
   L-Isoleucine [extracellular space] <-> L-Isoleucine [periplasm]

43. IMP transport via diffusion (extracellular to periplasm)
   IMP [extracellular space] <-> IMP [periplasm]

44. Indole transport via diffusion (extracellular to periplasm)
   Indole [extracellular space] <-> Indole [periplasm]

45. L-alanyl-L-glutamate transport via diffusion (extracellular to periplasm)
   L-alanine-L-glutamate [extracellular space] <-> L-alanine-L-glutamate [periplasm]

46. Lactose transport via diffusion (extracellular to periplasm)
   Lactose [extracellular space] <-> Lactose [periplasm]

47. L-leucine transport via diffusion (extracellular to periplasm)
   L-Leucine [extracellular space] <-> L-Leucine [periplasm]

48. L-lactate transport via diffusion (extracellular to periplasm)
   L-Lactate [extracellular space] <-> L-Lactate [periplasm]

49. 2-O-alpha-mannosyl-D-glycerate transport via diffusion (extracellular to periplasm)
   2(alpha-D-Mannosyl)-D-glycerate [extracellular space] <-> 2(alpha-D-Mannosyl)-D-glycerate [periplasm]

50. Methanol transport via diffusion (extracellular to periplasm)
   Methanol [extracellular space] <-> Methanol [periplasm]
   Genes: none (spontaneous)

51. L-methionine transport via diffusion (extracellular to periplasm)
   L-Methionine [extracellular space] <-> L-Methionine [periplasm]

52. Magnesium (Mg+2) transport via diffusion (extracellular to periplasm)
   Magnesium [extracellular space] <-> Magnesium [periplasm]
   Genes: k141_0_192

53. Ammonia transport via diffusion (extracellular to periplasm)
   Ammonium [extracellular space] <-> Ammonium [periplasm]
   Genes: none (spontaneous)

54. Nitrite transport via diffusion (extracellular to periplasm)
   Nitrite [extracellular space] <-> Nitrite [periplasm]

55. Nitrate transport via diffusion (extracellular to periplasm)
   Nitrate [extracellular space] <-> Nitrate [periplasm]

56. Oxygen transport via diffusion (extracellular to periplasm)
   O2 [extracellular space] <-> O2 [periplasm]
   Genes: none (spontaneous)

57. Octanoate transport via diffusion (extracellular to periplasm)
   Octanoate (n-C8:0) [extracellular space] <-> Octanoate (n-C8:0) [periplasm]

58. Ornithine transport via diffusion (extracellular to periplasm)
   Ornithine [extracellular space] <-> Ornithine [periplasm]

59. Phenethylacetaldehyde transport via diffusion (extracellular to periplasm)
   Phenylacetaldehyde [extracellular space] <-> Phenylacetaldehyde [periplasm]

60. Phenethylamine transport via diffusion (extracellular to periplasm)
   Phenethylamine [extracellular space] <-> Phenethylamine [periplasm]

61. Phosphonate transport via diffusion (extracellular to periplasm)
   Phosphonate [extracellular space] <-> Phosphonate [periplasm]

62. L-Prolinylglycine transport via diffusion (extracellular to periplasm)
   L-Prolinylglycine [extracellular space] <-> L-Prolinylglycine [periplasm]

63. L-proline transport via diffusion (extracellular to periplasm)
   L-Proline [extracellular space] <-> L-Proline [periplasm]

64. Phospho-L-serine transport via diffusion (extracellular to periplasm)
   O-Phospho-L-serine [extracellular space] <-> O-Phospho-L-serine [periplasm]

65. Putrescine transport via diffusion (extracellular to periplasm)
   Putrescine [extracellular space] <-> Putrescine [periplasm]

66. Ribose 5-phosphate transport via diffusion (extracellular to periplasm)
   Alpha-D-Ribose 5-phosphate [extracellular space] <-> Alpha-D-Ribose 5-phosphate [periplasm]

67. Raffinose transport transport via diffusion extracellular to periplasm
   Raffinose [extracellular space] <-> Raffinose [periplasm]

68. Selenate transport via diffusion (extracellular to periplasm)
   Selenate [extracellular space] <-> Selenate [periplasm]

69. Sulfate transport via diffusion (extracellular to periplasm)
   Sulfate [extracellular space] <-> Sulfate [periplasm]
   Genes: k141_16_17

70. Phospho-L-threonine transport via diffusion (extracellular to periplasm)
   L-Threonine O-3-phosphate [extracellular space] <-> L-Threonine O-3-phosphate [periplasm]

71. Trehalose transport via diffusion (extracellular to periplasm)
   Trehalose [extracellular space] <-> Trehalose [periplasm]

72. Tetracycline transport via diffusion (extracellular to periplasm)
   Tetracycline [extracellular space] <-> Tetracycline [periplasm]

73. UDPglucose transport via diffusion (extracellular to periplasm)
   UDPglucose [extracellular space] <-> UDPglucose [periplasm]

74. Uric acid transport
   Urate [extracellular space] <-> Urate [periplasm]

75. L-valine transport via diffusion (extracellular to periplasm)
   L-Valine [extracellular space] <-> L-Valine [periplasm]

76. XMP transport via diffusion (extracellular to periplasm)
   Xanthosine 5'-phosphate [extracellular space] <-> Xanthosine 5'-phosphate [periplasm]

77. D-xylose transport via diffusion (extracellular to periplasm)
   D-Xylose [extracellular space] <-> D-Xylose [periplasm]

Genes: k141_0_104, k141_58_11, k141_0_192, k141_16_17